Pyruvate metabolism - Sphingobium sp. SYK-6
KEGG pathway ssy00620
Organism: Sphingobium sp. SYK-6 (Prokaryotes > Bacteria > Alphaproteobacteria > Sphingobium)
Derived from the reference map by orthology, which does not show that the pathway is active here.
Class: Metabolism > Carbohydrate metabolism

## Pyruvate oxidation, pyruvate => acetyl-CoA (module M00307, complete in this genome)
(1) Pyruvate + Thiamin diphosphate => 2-(alpha-Hydroxyethyl)thiamine diphosphate. Pyruvate + Thiamin diphosphate <=> 2-(alpha-Hydroxyethyl)thiamine diphosphate + CO2 (R00014, EC 1.2.4.1). Catalysed by pyruvate dehydrogenase E1 component subunit alpha: pdhA (SLG_24000), pdhA (SLG_18960); pyruvate dehydrogenase E1 component subunit beta: pdhB (SLG_23990), pdhB (SLG_18970); pyruvate dehydrogenase E1 component: SLG_11810.
(2) 2-(alpha-Hydroxyethyl)thiamine diphosphate + Enzyme N6-(lipoyl)lysine <=> [Dihydrolipoyllysine-residue acetyltransferase] S-acetyldihydrolipoyllysine + Thiamin diphosphate (R03270, EC 1.2.4.1). Catalysed by pyruvate dehydrogenase E1 component subunit alpha: pdhA; pyruvate dehydrogenase E1 component subunit beta: pdhB; pyruvate dehydrogenase E1 component: SLG_11810.
(3) [Dihydrolipoyllysine-residue acetyltransferase] S-acetyldihydrolipoyllysine <=> Acetyl-CoA + Enzyme N6-(dihydrolipoyl)lysine. Acetyl-CoA + Enzyme N6-(dihydrolipoyl)lysine <=> CoA + [Dihydrolipoyllysine-residue acetyltransferase] S-acetyldihydrolipoyllysine (R02569, EC 2.3.1.12). Catalysed by pyruvate dehydrogenase E2 component (dihydrolipoyllysine-residue acetyltransferase): SLG_18980, pdhC (SLG_36230).
* Alternative to steps 1-3: Pyruvate => Acetyl-CoA. Pyruvate + CoA + NAD+ <=> Acetyl-CoA + CO2 + NADH + H+ (R00209, EC 1.2.1.104). Catalysed by pyruvate dehydrogenase E1 component subunit alpha: pdhA; pyruvate dehydrogenase E1 component subunit beta: pdhB; pyruvate dehydrogenase E1 component: SLG_11810; dihydrolipoyl dehydrogenase: pdhD (SLG_00750), lpd (SLG_09680), pdhD (SLG_36250); pyruvate dehydrogenase E2 component (dihydrolipoyllysine-residue acetyltransferase): SLG_18980, pdhC.
(4) Enzyme N6-(dihydrolipoyl)lysine <=> Enzyme N6-(lipoyl)lysine. Enzyme N6-(dihydrolipoyl)lysine + NAD+ <=> Enzyme N6-(lipoyl)lysine + NADH + H+ (R07618, EC 1.8.1.4). Catalysed by dihydrolipoyl dehydrogenase: pdhD, lpd.

## Phosphate acetyltransferase-acetate kinase pathway, acetyl-CoA => acetate (module M00579, complete in this genome)
(1) Acetyl-CoA <=> Acetyl phosphate. Acetyl-CoA + Orthophosphate <=> CoA + Acetyl phosphate (R00230, EC 2.3.1.8). Catalysed by phosphate acetyltransferase: SLG_24870.
(2) Acetyl phosphate <=> Acetate. ATP + Acetate <=> ADP + Acetyl phosphate (R00315, EC 2.7.2.1). Catalysed by acetate kinase: ackA (SLG_24880).

## CAM (Crassulacean acid metabolism), dark (module M00168, complete in this genome)
(1) Phosphoenolpyruvate + CO2 => Oxaloacetate. Orthophosphate + Oxaloacetate <=> H2O + Phosphoenolpyruvate + CO2 (R00345, EC 4.1.1.31). Catalysed by phosphoenolpyruvate carboxylase: ppc (SLG_06270).
(2) Oxaloacetate <=> (S)-Malate. (S)-Malate + NAD+ <=> Oxaloacetate + NADH + H+ (R00342, EC 1.1.1.37). Catalysed by malate dehydrogenase: mdh (SLG_00710).

## CAM (Crassulacean acid metabolism), light (module M00169, complete in this genome)
(1) (S)-Malate <=> Pyruvate + CO2. (S)-Malate + NADP+ <=> Pyruvate + CO2 + NADPH + H+ (R00216, EC 1.1.1.40). Catalysed by malate dehydrogenase (oxaloacetate-decarboxylating)(NADP+): maeB (SLG_38170).
(2) Pyruvate <=> Phosphoenolpyruvate. ATP + Pyruvate + Orthophosphate <=> AMP + Phosphoenolpyruvate + Diphosphate (R00206, EC 2.7.9.1). Catalysed by pyruvate, orthophosphate dikinase: ppdK (SLG_17310).

## Further reactions
* Pyruvate <=> Phosphoenolpyruvate. ATP + Pyruvate + H2O <=> AMP + Phosphoenolpyruvate + Orthophosphate (R00199, EC 2.7.9.2). Catalysed by pyruvate, water dikinase: SLG_06530, SLG_06540, SLG_16880.
* Phosphoenolpyruvate => Pyruvate. ATP + Pyruvate <=> ADP + Phosphoenolpyruvate (R00200, EC 2.7.1.40). Catalysed by pyruvate kinase: pyk (SLG_05190).
* Acetyl phosphate => Acetate. Acetyl phosphate + H2O <=> Acetate + Orthophosphate (R00317, EC 3.6.1.7). Catalysed by acylphosphatase: acyP (SLG_18060).
* Acetate <=> Acetyl-CoA. ATP + Acetate + CoA <=> ADP + Acetyl-CoA + Orthophosphate (R00229, EC 6.2.1.13). Catalysed by acetate---CoA ligase (ADP-forming): ferA (SLG_25020), SLG_35010, SLG_07660.
* Acetate <=> Acetyl adenylate. ATP + Acetate <=> Diphosphate + Acetyl adenylate (R00316, EC 6.2.1.1). Catalysed by acetyl-CoA synthetase: acs (SLG_00120).
* Acetyl adenylate <=> Acetyl-CoA. Acetyl adenylate + CoA <=> AMP + Acetyl-CoA (R00236, EC 6.2.1.1). Catalysed by acetyl-CoA synthetase: acs.
* Acetyl-CoA => Acetoacetyl-CoA. 2 Acetyl-CoA <=> CoA + Acetoacetyl-CoA (R00238, EC 2.3.1.9). Catalysed by acetyl-CoA C-acetyltransferase: SLG_21370, SLG_24630, SLG_24730, SLG_31440.
* Acetyl-CoA => (S)-Malate. (S)-Malate + CoA <=> Acetyl-CoA + H2O + Glyoxylate (R00472, EC 2.3.3.9). Catalysed by malate synthase: glcB (SLG_02210).
* Acetyl-CoA => Malonyl-CoA. ATP + Acetyl-CoA + HCO3- <=> ADP + Orthophosphate + Malonyl-CoA (R00742, EC 6.4.1.2). Catalysed by acetyl-CoA carboxylase, biotin carboxylase subunit: SLG_06510, accC (SLG_16270); acetyl-CoA carboxylase carboxyl transferase subunit alpha: accA (SLG_17810); acetyl-CoA carboxylase carboxyl transferase subunit beta: accD (SLG_13680); acetyl-CoA carboxylase biotin carboxyl carrier protein: SLG_06520, accB (SLG_16280).
* Acetyl-CoA => alpha-Isopropylmalate. alpha-Isopropylmalate + CoA <=> Acetyl-CoA + 3-Methyl-2-oxobutanoic acid + H2O (R01213, EC 2.3.3.13). Catalysed by 2-isopropylmalate synthase: leuA (SLG_25570).
* Oxaloacetate <=> Phosphoenolpyruvate. ATP + Oxaloacetate <=> ADP + Phosphoenolpyruvate + CO2 (R00341, EC 4.1.1.49). Catalysed by phosphoenolpyruvate carboxykinase (ATP): pckA (SLG_14800).
* Phosphoenolpyruvate => Pyruvate. Nucleoside triphosphate + Pyruvate <=> NDP + Phosphoenolpyruvate (R02320, EC 2.7.1.40). Catalysed by pyruvate kinase: pyk.
* Oxaloacetate => Pyruvate. Oxaloacetate + 2 Sodium cation <=> Pyruvate + CO2 + 2 Sodium cation (R12212, EC 7.2.4.2). Catalysed by oxaloacetate decarboxylase (Na+ extruding) subunit alpha: SLG_06500.
* (S)-Malate <=> Fumarate. (S)-Malate <=> Fumarate + H2O (R01082, EC 4.2.1.2). Catalysed by fumarate hydratase, class I: SLG_04850; fumarate hydratase, class II: fumC (SLG_09610).
* (S)-Lactate => Pyruvate. (S)-Lactate + 2 Ferricytochrome c <=> Pyruvate + 2 Ferrocytochrome c + 2 H+ (R00196, EC 1.1.2.3). Catalysed by L-lactate dehydrogenase (cytochrome): SLG_01720, SLG_15340.
* Acetaldehyde <=> Acetate. Acetaldehyde + NAD+ + H2O <=> Acetate + NADH + H+ (R00710, EC 1.2.1.3). Catalysed by aldehyde dehydrogenase (NAD+): SLG_12020, SLG_20400, SLG_28320, SLG_07270, SLG_27920.
* Acetaldehyde <=> Acetate. Acetaldehyde + NADP+ + H2O <=> Acetate + NADPH + H+ (R00711, EC 1.2.1.-). Catalysed by aldehyde dehydrogenase: SLG_p_00680, SLG_27210.
* Ethanol <=> Acetaldehyde. Ethanol + NAD+ <=> Acetaldehyde + NADH + H+ (R00754, EC 1.1.1.1). Catalysed by S-(hydroxymethyl)glutathione dehydrogenase / alcohol dehydrogenase: SLG_18870, SLG_09790; alcohol dehydrogenase, propanol-preferring: adh (SLG_p_00690), adh (SLG_06930), SLG_25300, adh (SLG_27220).
* (R)-S-Lactoylglutathione => (R)-Lactate. (R)-S-Lactoylglutathione + H2O <=> Glutathione + (R)-Lactate (R01736, EC 3.1.2.6). Catalysed by hydroxyacylglutathione hydrolase: gloB (SLG_02300), SLG_06800.
* (R)-S-Lactoylglutathione <=> Methylglyoxal. (R)-S-Lactoylglutathione <=> Glutathione + Methylglyoxal (R02530, EC 4.4.1.5). Catalysed by lactoylglutathione lyase: SLG_02290, SLG_21570.

## Compounds on the reference map, across all species
Pyruvate; Acetyl-CoA; Acetate; Oxaloacetate; Succinate; Formate; Thiamin diphosphate; Phosphoenolpyruvate; Malonyl-CoA; Acetaldehyde; Fumarate; (S)-Malate; (S)-Lactate; Acetyl phosphate; (R)-Lactate; Acetoacetyl-CoA; (S)-Lactaldehyde; Ethanol; Methylglyoxal; (R)-Lactaldehyde; (R)-2-Hydroxybutane-1,2,4-tricarboxylate; (R)-2-Ethylmalate; alpha-Isopropylmalate; Acetylenedicarboxylate; (R)-S-Lactoylglutathione; 2-Hydroxyethylenedicarboxylate; 2-(alpha-Hydroxyethyl)thiamine diphosphate; Acetyl adenylate; 2-Propylmalate; Enzyme N6-(lipoyl)lysine; Enzyme N6-(dihydrolipoyl)lysine; [Dihydrolipoyllysine-residue acetyltransferase] S-acetyldihydrolipoyllysine

## Modules complete in this genome
* Phosphate acetyltransferase-acetate kinase pathway, acetyl-CoA => acetate (M00579)
* CAM (Crassulacean acid metabolism), dark (M00168)
* Pyruvate oxidation, pyruvate => acetyl-CoA (M00307)
* CAM (Crassulacean acid metabolism), light (M00169)

## Related pathways
* Glycolysis / Gluconeogenesis; Citrate cycle (TCA cycle); Fatty acid biosynthesis; Alanine, aspartate and glutamate metabolism; Glycine, serine and threonine metabolism; Valine, leucine and isoleucine biosynthesis; Lysine biosynthesis; Glyoxylate and dicarboxylate metabolism; Propanoate metabolism; Butanoate metabolism; Nicotinate and nicotinamide metabolism
